Reactions with no subsystem in an organism or community that the file does not name (part 2 of 2)
Subsystem of bin38.mdl (vicru93/Community-scale-metabolic-modelling-in-AD), a genome-scale metabolic model of an organism or community that the file does not name. It holds 92 reactions and 244 genes.

36. isotetradecanoyl-CDPdiacylglycerol:sn-glycerol-3-phosphate 3-phosphatidyltransferase, EC 2.7.8.5
   Glycerol-3-phosphate + CDP-1,2-diisotetradecanoylglycerol ⇌ CMP + Diisotetradecanoylphosphatidylglycerophosphate  (cytosol)
   Genes: bin38_IDBA_re-assembly_contigs.fa_assembly.RAST.CDS.1427_mRNA and bin38_IDBA_re-assembly_contigs.fa_assembly.RAST.CDS.1427

37. anteisopentadecanoyl-lipoteichoic acid synthesis (n=24), linked, N-acetylglucosamine substituted, EC 2.7.8.-
   24 UDP-N-acetylglucosamine + Anteisopentadecanoyllipoteichoic acid (n=24), linked, unsubstituted ⇌ 24 UDP + Anteisopentadecanoyllipoteichoic acid (n=24), linked, N-acetyl-D-glucosamine  (cytosol)
   Genes: bin38_IDBA_re-assembly_contigs.fa_assembly.RAST.CDS.1872_mRNA and bin38_IDBA_re-assembly_contigs.fa_assembly.RAST.CDS.1872

38. Acetyl-CoA:carbon-dioxide ligase (ADP-forming), EC 6.4.1.2
   Acetyl-CoA + Carboxybiotin-carboxyl-carrier protein → Malonyl-CoA + Holo-[carboxylase]  (cytosol)
   Genes: bin38_IDBA_re-assembly_contigs.fa_assembly.RAST.CDS.1110_mRNA and bin38_IDBA_re-assembly_contigs.fa_assembly.RAST.CDS.1263_mRNA and bin38_IDBA_re-assembly_contigs.fa_assembly.RAST.CDS.1110 and bin38_IDBA_re-assembly_contigs.fa_assembly.RAST.CDS.1263

39. 11-methyl-3-hydroxy-dodecanoyl-ACP hydro-lyase, EC 4.2.1.0
   11-methyl-3-hydroxy-dodecanoyl-ACP ⇌ H2O + 11-methyl-trans-dodec-2-enoyl-ACP  (cytosol)
   Genes: bin38_IDBA_re-assembly_contigs.fa_assembly.RAST.CDS.2228_mRNA and bin38_IDBA_re-assembly_contigs.fa_assembly.RAST.CDS.2228

40. 14-methyl-3-hydroxy-hexa-decanoyl-ACP hydro-lyase, EC 4.2.1.0
   14-methyl-3-hydroxy-hexa-decanoyl-ACP ⇌ H2O + 14-methyl-trans-hexa-dec-2-enoyl-ACP  (cytosol)
   Genes: bin38_IDBA_re-assembly_contigs.fa_assembly.RAST.CDS.2228_mRNA and bin38_IDBA_re-assembly_contigs.fa_assembly.RAST.CDS.2228

41. aminopeptidase, EC 3.4.13.18
   H2O + Ala-Leu → L-Alanine + L-Leucine  (cytosol)
   Genes: (bin38_IDBA_re-assembly_contigs.fa_assembly.RAST.CDS.169_mRNA and bin38_IDBA_re-assembly_contigs.fa_assembly.RAST.CDS.169) or (bin38_IDBA_re-assembly_contigs.fa_assembly.RAST.CDS.1937_mRNA and bin38_IDBA_re-assembly_contigs.fa_assembly.RAST.CDS.1937)

42. CTP:pyruvate 2-O-phosphotransferase, EC 2.7.1.40
   Pyruvate + CTP → Phosphoenolpyruvate + H+ + CDP  (cytosol)
   Genes: bin38_IDBA_re-assembly_contigs.fa_assembly.RAST.CDS.2386 and bin38_IDBA_re-assembly_contigs.fa_assembly.RAST.CDS.2386_mRNA

43. 15-methyl-3-hydroxy-hexa-decanoyl-ACP hydro-lyase, EC 4.2.1.0
   15-methyl-3-hydroxy-hexa-decanoyl-ACP ⇌ H2O + 15-methyl-trans-hexa-dec-2-enoyl-ACP  (cytosol)
   Genes: bin38_IDBA_re-assembly_contigs.fa_assembly.RAST.CDS.2228_mRNA and bin38_IDBA_re-assembly_contigs.fa_assembly.RAST.CDS.2228

44. FACOAL170(anteiso), EC 6.2.1.3
   ATP + CoA + fa12 → PPi + AMP + fa12coa  (cytosol)
   Genes: bin38_IDBA_re-assembly_contigs.fa_assembly.RAST.CDS.2004_mRNA and bin38_IDBA_re-assembly_contigs.fa_assembly.RAST.CDS.2082 and bin38_IDBA_re-assembly_contigs.fa_assembly.RAST.CDS.1962_mRNA and bin38_IDBA_re-assembly_contigs.fa_assembly.RAST.CDS.2082_mRNA and bin38_IDBA_re-assembly_contigs.fa_assembly.RAST.CDS.2004 and bin38_IDBA_re-assembly_contigs.fa_assembly.RAST.CDS.1962

45. dTDP-6-deoxy-L-mannose:NADP+ 4-oxidoreductase, EC 1.1.1.133
   NADP + GDP-L-rhamnose ⇌ NADPH + H+ + GDP-4-oxo-L-rhamnose  (cytosol)
   Genes: bin38_IDBA_re-assembly_contigs.fa_assembly.RAST.CDS.251 and bin38_IDBA_re-assembly_contigs.fa_assembly.RAST.CDS.251_mRNA and bin38_IDBA_re-assembly_contigs.fa_assembly.RAST.CDS.857 and bin38_IDBA_re-assembly_contigs.fa_assembly.RAST.CDS.857_mRNA

46. anteisopentadecanoyl-phosphatidate cytidylyltransferase, EC 2.7.7.41
   CTP + 1,2-dianteisopentadecanoyl-sn-glycerol 3-phosphate → PPi + H+ + CDP-1,2-dianteisopentadecanoylglycerol  (cytosol)
   Genes: bin38_IDBA_re-assembly_contigs.fa_assembly.RAST.CDS.222 and bin38_IDBA_re-assembly_contigs.fa_assembly.RAST.CDS.222_mRNA

47. anteisopentadecanoyl-CDPdiacylglycerol:sn-glycerol-3-phosphate 3-phosphatidyltransferase, EC 2.7.8.5
   Glycerol-3-phosphate + CDP-1,2-dianteisopentadecanoylglycerol ⇌ CMP + Dianteisopentadecanoylphosphatidylglycerophosphate  (cytosol)
   Genes: bin38_IDBA_re-assembly_contigs.fa_assembly.RAST.CDS.1427_mRNA and bin38_IDBA_re-assembly_contigs.fa_assembly.RAST.CDS.1427

48. acyl-CoA dehydrogenase (decanoyl-CoA)
   NADH + H+ + (2E)-Decenoyl-CoA → NAD + Decanoyl-CoA  (cytosol)
   Genes: bin38_IDBA_re-assembly_contigs.fa_assembly.RAST.CDS.205_mRNA and bin38_IDBA_re-assembly_contigs.fa_assembly.RAST.CDS.205

49. anteisoheptadecanoyl-phosphatidate cytidylyltransferase, EC 2.7.7.41
   CTP + 1,2-dianteisoheptadecanoyl-sn-glycerol 3-phosphate → PPi + H+ + CDP-1,2-dianteisoheptadecanoylglycerol  (cytosol)
   Genes: bin38_IDBA_re-assembly_contigs.fa_assembly.RAST.CDS.222 and bin38_IDBA_re-assembly_contigs.fa_assembly.RAST.CDS.222_mRNA

50. anteisoheptadecanoyl-CDPdiacylglycerol:sn-glycerol-3-phosphate 3-phosphatidyltransferase, EC 2.7.8.5
   Glycerol-3-phosphate + CDP-1,2-dianteisoheptadecanoylglycerol ⇌ CMP + Dianteisoheptadecanoylphosphatidylglycerophosphate  (cytosol)
   Genes: bin38_IDBA_re-assembly_contigs.fa_assembly.RAST.CDS.1427_mRNA and bin38_IDBA_re-assembly_contigs.fa_assembly.RAST.CDS.1427

51. 10-methyl-3-hydroxy-dodecanoyl-ACP hydro-lyase, EC 4.2.1.0
   10-methyl-3-hydroxy-dodecanoyl-ACP ⇌ H2O + 10-methyl-trans-dodec-2-enoyl-ACP  (cytosol)
   Genes: bin38_IDBA_re-assembly_contigs.fa_assembly.RAST.CDS.2228_mRNA and bin38_IDBA_re-assembly_contigs.fa_assembly.RAST.CDS.2228

52. 3-Oxooctodecanoyl-ACP:malonyl-[acyl-carrier-protein] C-acyltransferase (decarboxylating), EC 2.3.1.0
   hexadecanoyl-acp + Malonyl-acyl-carrierprotein- → CO2 + ACP + 3-Oxooctodecanoyl-ACP  (cytosol)
   Genes: bin38_IDBA_re-assembly_contigs.fa_assembly.RAST.CDS.1415_mRNA and bin38_IDBA_re-assembly_contigs.fa_assembly.RAST.CDS.238 and bin38_IDBA_re-assembly_contigs.fa_assembly.RAST.CDS.1415 and bin38_IDBA_re-assembly_contigs.fa_assembly.RAST.CDS.238_mRNA

53. 3-Hydroxyoctodecanoyl-ACP:NADP+ oxidoreductase, EC 1.1.1.0
   NADPH + H+ + 3-Oxooctodecanoyl-ACP ⇌ NADP + 3-Hydroxyoctodecanoyl-ACP  (cytosol)
   Genes: bin38_IDBA_re-assembly_contigs.fa_assembly.RAST.CDS.1413

54. trans-Octodec-2-enoyl-ACP hydro-lyase, EC 4.2.1.0
   3-Hydroxyoctodecanoyl-ACP ⇌ H2O + trans-Octodec-2-enoyl-ACP  (cytosol)
   Genes: bin38_IDBA_re-assembly_contigs.fa_assembly.RAST.CDS.2228_mRNA and bin38_IDBA_re-assembly_contigs.fa_assembly.RAST.CDS.2228

55. isopentadecanoyl-lipoteichoic acid synthesis (n=24), linked, N-acetylglucosamine substituted, EC 2.7.8.-
   24 UDP-N-acetylglucosamine + Isopentadecanoyllipoteichoic acid (n=24), linked, unsubstituted ⇌ 24 UDP + Isopentadecanoyllipoteichoic acid (n=24), linked, N-acetyl-D-glucosamine  (cytosol)
   Genes: bin38_IDBA_re-assembly_contigs.fa_assembly.RAST.CDS.1872_mRNA and bin38_IDBA_re-assembly_contigs.fa_assembly.RAST.CDS.1872

56. DNA synthesis
   0.516638 dATP + 0.516638 dGTP + 0.516638 dCTP + 0.516638 TTP → DNA + 2.06655 PPi  (cytosol)
   Genes: bin38_IDBA_re-assembly_contigs.fa_assembly.RAST.CDS.1909 and bin38_IDBA_re-assembly_contigs.fa_assembly.RAST.CDS.2435 and bin38_IDBA_re-assembly_contigs.fa_assembly.RAST.CDS.893 and bin38_IDBA_re-assembly_contigs.fa_assembly.RAST.CDS.2551_mRNA and bin38_IDBA_re-assembly_contigs.fa_assembly.RAST.CDS.2198_mRNA and bin38_IDBA_re-assembly_contigs.fa_assembly.RAST.CDS.1909_mRNA and bin38_IDBA_re-assembly_contigs.fa_assembly.RAST.CDS.64_mRNA and bin38_IDBA_re-assembly_contigs.fa_assembly.RAST.CDS.65 and bin38_IDBA_re-assembly_contigs.fa_assembly.RAST.CDS.194 and bin38_IDBA_re-assembly_contigs.fa_assembly.RAST.CDS.892_mRNA and bin38_IDBA_re-assembly_contigs.fa_assembly.RAST.CDS.1887_mRNA and bin38_IDBA_re-assembly_contigs.fa_assembly.RAST.CDS.2195_mRNA and bin38_IDBA_re-assembly_contigs.fa_assembly.RAST.CDS.64 and bin38_IDBA_re-assembly_contigs.fa_assembly.RAST.CDS.893_mRNA and bin38_IDBA_re-assembly_contigs.fa_assembly.RAST.CDS.1294 and bin38_IDBA_re-assembly_contigs.fa_assembly.RAST.CDS.2551 and bin38_IDBA_re-assembly_contigs.fa_assembly.RAST.CDS.892 and bin38_IDBA_re-assembly_contigs.fa_assembly.RAST.CDS.65_mRNA and bin38_IDBA_re-assembly_contigs.fa_assembly.RAST.CDS.1675_mRNA and bin38_IDBA_re-assembly_contigs.fa_assembly.RAST.CDS.1270 and bin38_IDBA_re-assembly_contigs.fa_assembly.RAST.CDS.2198 and bin38_IDBA_re-assembly_contigs.fa_assembly.RAST.CDS.2435_mRNA and bin38_IDBA_re-assembly_contigs.fa_assembly.RAST.CDS.194_mRNA and bin38_IDBA_re-assembly_contigs.fa_assembly.RAST.CDS.1449 and bin38_IDBA_re-assembly_contigs.fa_assembly.RAST.CDS.1675 and bin38_IDBA_re-assembly_contigs.fa_assembly.RAST.CDS.1270_mRNA and bin38_IDBA_re-assembly_contigs.fa_assembly.RAST.CDS.1449_mRNA and bin38_IDBA_re-assembly_contigs.fa_assembly.RAST.CDS.2195 and bin38_IDBA_re-assembly_contigs.fa_assembly.RAST.CDS.1887 and bin38_IDBA_re-assembly_contigs.fa_assembly.RAST.CDS.1294_mRNA

57. FACOAL140(ISO), EC 6.2.1.3
   ATP + CoA + fa1 → PPi + AMP + fa1coa  (cytosol)
   Genes: bin38_IDBA_re-assembly_contigs.fa_assembly.RAST.CDS.2004_mRNA and bin38_IDBA_re-assembly_contigs.fa_assembly.RAST.CDS.2082 and bin38_IDBA_re-assembly_contigs.fa_assembly.RAST.CDS.1962_mRNA and bin38_IDBA_re-assembly_contigs.fa_assembly.RAST.CDS.2082_mRNA and bin38_IDBA_re-assembly_contigs.fa_assembly.RAST.CDS.2004 and bin38_IDBA_re-assembly_contigs.fa_assembly.RAST.CDS.1962

58. malonate carboxy-lyase (biotin-independent/biotin-dependent), EC 4.1.1.89, 4.1.1.88
   H+ + Malonate → CO2 + Acetate  (cytosol)
   Genes: bin38_IDBA_re-assembly_contigs.fa_assembly.RAST.CDS.2156 and bin38_IDBA_re-assembly_contigs.fa_assembly.RAST.CDS.2156_mRNA

59. peptide-methionine:thioredoxin-disulfide S-oxidoreductase, EC 1.8.4.12
   H2O + trdox + Peptide-L-methionine ⇌ trdrd + Peptide-L-methionine (R)-S-oxide  (cytosol)
   Genes: bin38_IDBA_re-assembly_contigs.fa_assembly.RAST.CDS.36_mRNA and bin38_IDBA_re-assembly_contigs.fa_assembly.RAST.CDS.36

60. FACOAL170(ISO), EC 6.2.1.3
   ATP + CoA + fa11 → PPi + AMP + fa11coa  (cytosol)
   Genes: bin38_IDBA_re-assembly_contigs.fa_assembly.RAST.CDS.2004_mRNA and bin38_IDBA_re-assembly_contigs.fa_assembly.RAST.CDS.2082 and bin38_IDBA_re-assembly_contigs.fa_assembly.RAST.CDS.1962_mRNA and bin38_IDBA_re-assembly_contigs.fa_assembly.RAST.CDS.2082_mRNA and bin38_IDBA_re-assembly_contigs.fa_assembly.RAST.CDS.2004 and bin38_IDBA_re-assembly_contigs.fa_assembly.RAST.CDS.1962

61. 4-methyl-3-hydroxy-hexanoyl-ACP hydro-lyase, EC 4.2.1.0
   4-methyl-3-hydroxy-hexanoyl-ACP ⇌ H2O + 4-methyl-trans-hex-2-enoyl-ACP  (cytosol)
   Genes: bin38_IDBA_re-assembly_contigs.fa_assembly.RAST.CDS.2228_mRNA and bin38_IDBA_re-assembly_contigs.fa_assembly.RAST.CDS.2228

62. stearoyl-lipoteichoic acid synthesis (n=24), linked, N-acetylglucosamine substituted, EC 2.7.8.-
   24 UDP-N-acetylglucosamine + Stearoyllipoteichoic acid (n=24), linked, unsubstituted ⇌ 24 UDP + Stearoyllipoteichoic acid (n=24), linked, N-acetyl-D-glucosamine  (cytosol)
   Genes: bin38_IDBA_re-assembly_contigs.fa_assembly.RAST.CDS.1872_mRNA and bin38_IDBA_re-assembly_contigs.fa_assembly.RAST.CDS.1872

63. FACOAL150(ISO), EC 6.2.1.3
   ATP + CoA + fa3 → PPi + AMP + fa3coa  (cytosol)
   Genes: bin38_IDBA_re-assembly_contigs.fa_assembly.RAST.CDS.2004_mRNA and bin38_IDBA_re-assembly_contigs.fa_assembly.RAST.CDS.2082 and bin38_IDBA_re-assembly_contigs.fa_assembly.RAST.CDS.1962_mRNA and bin38_IDBA_re-assembly_contigs.fa_assembly.RAST.CDS.2082_mRNA and bin38_IDBA_re-assembly_contigs.fa_assembly.RAST.CDS.2004 and bin38_IDBA_re-assembly_contigs.fa_assembly.RAST.CDS.1962

64. isopentadecanoyl-phosphatidate cytidylyltransferase, EC 2.7.7.41
   CTP + 1,2-diisopentadecanoyl-sn-glycerol 3-phosphate → PPi + H+ + CDP-1,2-diisopentadecanoylglycerol  (cytosol)
   Genes: bin38_IDBA_re-assembly_contigs.fa_assembly.RAST.CDS.222 and bin38_IDBA_re-assembly_contigs.fa_assembly.RAST.CDS.222_mRNA

65. isopentadecanoyl-CDPdiacylglycerol:sn-glycerol-3-phosphate 3-phosphatidyltransferase, EC 2.7.8.5
   Glycerol-3-phosphate + CDP-1,2-diisopentadecanoylglycerol ⇌ CMP + Diisopentadecanoylphosphatidylglycerophosphate  (cytosol)
   Genes: bin38_IDBA_re-assembly_contigs.fa_assembly.RAST.CDS.1427_mRNA and bin38_IDBA_re-assembly_contigs.fa_assembly.RAST.CDS.1427

66. isohexadecanoyl-lipoteichoic acid synthesis (n=24), linked, N-acetylglucosamine substituted, EC 2.7.8.-
   24 UDP-N-acetylglucosamine + Isohexadecanoyllipoteichoic acid (n=24), linked, unsubstituted ⇌ 24 UDP + Isohexadecanoyllipoteichoic acid (n=24), linked, N-acetyl-D-glucosamine  (cytosol)
   Genes: bin38_IDBA_re-assembly_contigs.fa_assembly.RAST.CDS.1872_mRNA and bin38_IDBA_re-assembly_contigs.fa_assembly.RAST.CDS.1872

67. 1,4-alpha-glucan-branching enzyme
   Phosphate + Glycogen ⇌ Glucose-1-phosphate + glycogen(n-1)  (cytosol)
   Genes: bin38_IDBA_re-assembly_contigs.fa_assembly.RAST.CDS.2453 and bin38_IDBA_re-assembly_contigs.fa_assembly.RAST.CDS.2453_mRNA

68. mRNA synthesis
   0.524496 ATP + 0.644609 GTP + 0.400378 CTP + 0.432409 UTP → mRNA + 2.00189 PPi  (cytosol)
   Genes: bin38_IDBA_re-assembly_contigs.fa_assembly.RAST.CDS.926 and bin38_IDBA_re-assembly_contigs.fa_assembly.RAST.CDS.1198_mRNA and bin38_IDBA_re-assembly_contigs.fa_assembly.RAST.CDS.163 and bin38_IDBA_re-assembly_contigs.fa_assembly.RAST.CDS.1053 and bin38_IDBA_re-assembly_contigs.fa_assembly.RAST.CDS.1053_mRNA and bin38_IDBA_re-assembly_contigs.fa_assembly.RAST.CDS.692 and bin38_IDBA_re-assembly_contigs.fa_assembly.RAST.CDS.1052 and bin38_IDBA_re-assembly_contigs.fa_assembly.RAST.CDS.1052_mRNA and bin38_IDBA_re-assembly_contigs.fa_assembly.RAST.CDS.163_mRNA and bin38_IDBA_re-assembly_contigs.fa_assembly.RAST.CDS.692_mRNA and bin38_IDBA_re-assembly_contigs.fa_assembly.RAST.CDS.1935 and bin38_IDBA_re-assembly_contigs.fa_assembly.RAST.CDS.1303 and bin38_IDBA_re-assembly_contigs.fa_assembly.RAST.CDS.1198 and bin38_IDBA_re-assembly_contigs.fa_assembly.RAST.CDS.1935_mRNA and bin38_IDBA_re-assembly_contigs.fa_assembly.RAST.CDS.1303_mRNA and bin38_IDBA_re-assembly_contigs.fa_assembly.RAST.CDS.926_mRNA

69. acyl-CoA dehydrogenase (dodecanoyl-CoA)
   NADH + H+ + (2E)-Dodecenoyl-CoA → NAD + Lauroyl-CoA  (cytosol)
   Genes: bin38_IDBA_re-assembly_contigs.fa_assembly.RAST.CDS.205_mRNA and bin38_IDBA_re-assembly_contigs.fa_assembly.RAST.CDS.205

70. Nomega,Nomega'-dimethyl-L-arginine dimethylamidohydrolase, EC 3.5.3.18
   H2O + NG,NG-Dimethyl-L-arginine → Citrulline + (CH3)2NH  (cytosol)
   Genes: bin38_IDBA_re-assembly_contigs.fa_assembly.RAST.CDS.2559 and bin38_IDBA_re-assembly_contigs.fa_assembly.RAST.CDS.2559_mRNA

71. myristoyl-lipoteichoic acid synthesis (n=24), linked, N-acetylglucosamine substituted, EC 2.7.8.-
   24 UDP-N-acetylglucosamine + Myristoyllipoteichoic acid (n=24), linked, unsubstituted ⇌ 24 UDP + Myristoyllipoteichoic acid (n=24), linked, N-acetyl-D-glucosamine  (cytosol)
   Genes: bin38_IDBA_re-assembly_contigs.fa_assembly.RAST.CDS.1872_mRNA and bin38_IDBA_re-assembly_contigs.fa_assembly.RAST.CDS.1872

72. protein-dithiol:NADP+ oxidoreductase, EC 1.8.1.8
   NADP + Protein dithiol ⇌ NADPH + H+ + Protein disulfide  (cytosol)
   Genes: bin38_IDBA_re-assembly_contigs.fa_assembly.RAST.CDS.1540 and bin38_IDBA_re-assembly_contigs.fa_assembly.RAST.CDS.1540_mRNA

73. isoheptadecanoyl-phosphatidate cytidylyltransferase, EC 2.7.7.41
   CTP + 1,2-diisoheptadecanoyl-sn-glycerol 3-phosphate → PPi + H+ + CDP-1,2-diisoheptadecanoylglycerol  (cytosol)
   Genes: bin38_IDBA_re-assembly_contigs.fa_assembly.RAST.CDS.222 and bin38_IDBA_re-assembly_contigs.fa_assembly.RAST.CDS.222_mRNA

74. isoheptadecanoyl-CDPdiacylglycerol:sn-glycerol-3-phosphate 3-phosphatidyltransferase, EC 2.7.8.5
   Glycerol-3-phosphate + CDP-1,2-diisoheptadecanoylglycerol ⇌ CMP + Diisoheptadecanoylphosphatidylglycerophosphate  (cytosol)
   Genes: bin38_IDBA_re-assembly_contigs.fa_assembly.RAST.CDS.1427_mRNA and bin38_IDBA_re-assembly_contigs.fa_assembly.RAST.CDS.1427

75. isotetradecanoyl-lipoteichoic acid synthesis (n=24), linked, N-acetylglucosamine substituted, EC 2.7.8.-
   24 UDP-N-acetylglucosamine + Isotetradecanoyllipoteichoic acid (n=24), linked, unsubstituted ⇌ 24 UDP + Isotetradecanoyllipoteichoic acid (n=24), linked, N-acetyl-D-glucosamine  (cytosol)
   Genes: bin38_IDBA_re-assembly_contigs.fa_assembly.RAST.CDS.1872_mRNA and bin38_IDBA_re-assembly_contigs.fa_assembly.RAST.CDS.1872

76. 4-(phosphonooxy)threonine:NAD oxidoreductase, EC 1.1.1.262
   NAD + 4-(Phosphonooxy)-threonine → NADH + CO2 + 3-Amino-2-oxopropyl phosphate  (cytosol)
   Genes: bin38_IDBA_re-assembly_contigs.fa_assembly.RAST.CDS.347 and bin38_IDBA_re-assembly_contigs.fa_assembly.RAST.CDS.347_mRNA

77. trans,trans,cis-geranylgeranyl-diphosphate:isopentenyl-diphosphategeranylgeranylcistransferase, EC 2.5.1.-, 2.5.1.31
   Isopentenyldiphosphate + trans,trans,cis-Geranylgeranyl diphosphate → PPi + H+ + ditrans,dicis-Pentaprenyl diphosphate  (cytosol)
   Genes: bin38_IDBA_re-assembly_contigs.fa_assembly.RAST.CDS.223 and bin38_IDBA_re-assembly_contigs.fa_assembly.RAST.CDS.223_mRNA

78. ditrans,dicis-pentaprenyl-diphosphate:isopentenyl-diphosphatepentaprenylcistransferase, EC 2.5.1.-, 2.5.1.31
   Isopentenyldiphosphate + ditrans,dicis-Pentaprenyl diphosphate → PPi + H+ + ditrans,tricis-Hexaprenyl diphosphate  (cytosol)
   Genes: bin38_IDBA_re-assembly_contigs.fa_assembly.RAST.CDS.223 and bin38_IDBA_re-assembly_contigs.fa_assembly.RAST.CDS.223_mRNA

79. ditrans,tricis-hexaprenyl-diphosphate:isopentenyl-diphosphatehexaprenylcistransferase, EC 2.5.1.-, 2.5.1.31
   Isopentenyldiphosphate + ditrans,tricis-Hexaprenyl diphosphate → PPi + H+ + ditrans,tetracis-Heptaprenyl diphosphate  (cytosol)
   Genes: bin38_IDBA_re-assembly_contigs.fa_assembly.RAST.CDS.223 and bin38_IDBA_re-assembly_contigs.fa_assembly.RAST.CDS.223_mRNA

80. ditrans,tetracis-heptaprenyl-diphosphate:isopentenyl-diphosphateheptaprenylcistransferase, EC 2.5.1.-, 2.5.1.31
   Isopentenyldiphosphate + ditrans,tetracis-Heptaprenyl diphosphate → PPi + H+ + ditrans,pentacis-Octaprenyl diphosphate  (cytosol)
   Genes: bin38_IDBA_re-assembly_contigs.fa_assembly.RAST.CDS.223 and bin38_IDBA_re-assembly_contigs.fa_assembly.RAST.CDS.223_mRNA

81. ditrans,pentacis-octaprenyl-diphosphate:isopentenyl-diphosphateoctaprenylcistransferase, EC 2.5.1.-, 2.5.1.31
   Isopentenyldiphosphate + ditrans,pentacis-Octaprenyl diphosphate → PPi + H+ + ditrans,hexacis-Nonaprenyl diphosphate  (cytosol)
   Genes: bin38_IDBA_re-assembly_contigs.fa_assembly.RAST.CDS.223 and bin38_IDBA_re-assembly_contigs.fa_assembly.RAST.CDS.223_mRNA

82. ditrans,hexacis-nonaprenyl-diphosphate:isopentenyl-diphosphatenonaprenylcistransferase, EC 2.5.1.-, 2.5.1.31
   Isopentenyldiphosphate + ditrans,hexacis-Nonaprenyl diphosphate → PPi + H+ + all trans Decaprenyl diphosphate  (cytosol)
   Genes: bin38_IDBA_re-assembly_contigs.fa_assembly.RAST.CDS.223 and bin38_IDBA_re-assembly_contigs.fa_assembly.RAST.CDS.223_mRNA

83. di-trans,poly-cis-decaprenyl-diphosphate:isopentenyl-diphosphate undecaprenylcistransferase, EC 2.5.1.-, 2.5.1.31
   Isopentenyldiphosphate + all trans Decaprenyl diphosphate → PPi + H+ + Bactoprenyl diphosphate  (cytosol)
   Genes: bin38_IDBA_re-assembly_contigs.fa_assembly.RAST.CDS.223 and bin38_IDBA_re-assembly_contigs.fa_assembly.RAST.CDS.223_mRNA

84. rxn04132
   H2O + 5-Hydroxyisourate → CO2 + H+ + (R)-Allantoin  (cytosol)

85. rxn04133
   H2O + 5-Hydroxyisourate → CO2 + H+ + Allantoin  (cytosol)

86. RXN-13329
   NH3 + Glyoxalate → H2O + Iminoglycine  (cytosol)

87. stearoyl-cardiolipin synthase
   2 Phosphatidylglycerol dioctadecanoyl → Glycerol + Stearoylcardiolipin (B. subtilis)  (cytosol)

88. stearoyl-1-acylglycerol-3-phosphate O-acyltransferase, EC 2.3.1.51
   1-octadecanoyl-sn-glycerol 3-phosphate + H+ + strcoa → CoA + 1,2-dioctadecanoyl-sn-glycerol 3-phosphate  (cytosol)

89. 2-Acetolactate pyruvate-lyase (carboxylating), EC 2.2.1.6
   Pyruvate + 2-Hydroxyethyl-ThPP → TPP + ALCTT  (cytosol)

90. 2-Acetolactate methylmutase, EC 5.4.99.3
   ALCTT → 2-Oxo-3-hydroxyisovalerate  (cytosol)

91. 3-(indol-3-yl)pyruvate:ferredoxin oxidoreductase (decarboxylating,CoA-indole-acetylating), EC 1.2.7.8
   CoA + Indolepyruvate + Oxidizedferredoxin ⇌ CO2 + S-2-(Indol-3-yl)acetyl-CoA + Reducedferredoxin  (cytosol)
   Genes: bin38_IDBA_re-assembly_contigs.fa_assembly.RAST.CDS.1324_mRNA and bin38_IDBA_re-assembly_contigs.fa_assembly.RAST.CDS.1323 and bin38_IDBA_re-assembly_contigs.fa_assembly.RAST.CDS.1323_mRNA and bin38_IDBA_re-assembly_contigs.fa_assembly.RAST.CDS.1324

92. hydrogen:ferredoxin oxidoreductase, EC 1.12.7.2, 1.12.99.-
   2 H+ + 2 Reducedferredoxin ⇌ 2 Oxidizedferredoxin + H2  (cytosol)
   Genes: (bin38_IDBA_re-assembly_contigs.fa_assembly.RAST.CDS.1533_mRNA and bin38_IDBA_re-assembly_contigs.fa_assembly.RAST.CDS.337_mRNA and bin38_IDBA_re-assembly_contigs.fa_assembly.RAST.CDS.1533 and bin38_IDBA_re-assembly_contigs.fa_assembly.RAST.CDS.337) or (bin38_IDBA_re-assembly_contigs.fa_assembly.RAST.CDS.1461_mRNA and bin38_IDBA_re-assembly_contigs.fa_assembly.RAST.CDS.1461)